tyr_ana (SBRG/MetPath): Citric Acid Cycle
Organism: Escherichia coli str. K-12 substr. MG1655
14 reactions and 22 genes.

reaction | equation | compartment | EC | gene rule | PMID
Fumarate reductase | 2-Demethylmenaquinol 8 + Fumarate => 2-Demethylmenaquinone 8 + Succinate | cytosol | 1.3.99.1 | frdD and frdC and frdB and frdA | -
Succinyl-CoA synthetase (ADP-forming) | ATP + CoA + Succinate <=> ADP + Phosphate + Succinyl-CoA | cytosol | 6.2.1.5 | sucC and sucD | -
Fumarase | Fumarate + H2O <=> L-Malate | cytosol | 4.2.1.2 | fumA or fumB or fumC | -
Malate dehydrogenase | L-Malate + NAD+ <=> H+ + NADH + Oxaloacetate | cytosol | 1.1.1.299, 1.1.1.37 | mdh | -
Citrate synthase | Acetyl-CoA + H2O + Oxaloacetate => Citrate + CoA + H+ | cytosol | 2.3.3.1, 2.3.3.16, 2.3.3.3 | gltA | -
Aconitase (half-reaction A, Citrate hydro-lyase) | Citrate <=> Cis-Aconitate + H2O | cytosol | 4.2.1.3 | acnB or acnA | -
Aconitase (half-reaction B, Isocitrate hydro-lyase) | Cis-Aconitate + H2O <=> Isocitrate | cytosol | 4.2.1.3 | acnB or acnA | -
Isocitrate dehydrogenase (NADP) | Isocitrate + NADP+ <=> 2-Oxoglutarate + CO2 + NADPH | cytosol | 1.1.1.42 | icd | -
2-Oxogluterate dehydrogenase | 2-Oxoglutarate + CoA + NAD+ => CO2 + NADH + Succinyl-CoA | cytosol | 1.2.1.52, 1.2.4.2, 1.8.1.4 | lpd and sucA and sucB | -
Citrate lyase | Citrate => Acetate + Oxaloacetate | cytosol | 4.1.3.6 | (citF and citE and citD) and citX | -
Malate oxidase | L-Malate + O2 <=> Hydrogen peroxide + Oxaloacetate | cytosol | 1.1.5.4 | - | -
Malate dehydrogenase (ubiquinone 8 as acceptor) | L-Malate + Ubiquinone-8 => Oxaloacetate + Ubiquinol-8 | cytosol | - | mqo | -
Malate dehydrogenase (menaquinone 8 as acceptor) | L-Malate + Menaquinone 8 => Menaquinol 8 + Oxaloacetate | cytosol | - | mqo | -
Fumarate reductase | Fumarate + Menaquinol 8 => Menaquinone 8 + Succinate | cytosol | - | frdD and frdC and frdB and frdA | -

Genes: acnB, acnA, lpd, sucA, sucB, citF, citE, citD, citX, gltA, frdD, frdC, frdB, frdA, fumA, fumB, fumC, icd, mdh, mqo, sucC, sucD